AGORA2 Escherichia coli P0298942 14: Glutamate metabolism
Organism: Escherichia coli P0298942 14
10 reactions and 18 genes.

1. glutamate racemase (GLUR), EC 5.1.1.3
   D-Glutamate <=> L-glutamate  (cytosol)
   Genes: 1116150.3.4685.peg
   MetaNetX MNXR31606

2. 4-aminobutyrate transaminase (ABTAr), EC 2.6.1.19
   4-Aminobutanoate + 2-Oxoglutarate <=> L-glutamate + Succinic semialdehyde  (cytosol)
   Genes: ECP029894214_RS15435 or ECP029894214_RS09050
   MetaNetX MNXR30569

3. L-Alanine Transaminase (ALATA_L), EC 2.6.1.2
   2-Oxoglutarate + L-alanine <=> L-glutamate + Pyruvate  (cytosol)
   Genes: 1116150.3.2894.peg
   Rhea 19456; KEGG R00258; MetaNetX MNXR95698

4. Glutamine Synthetase (GLNS), EC 6.3.1.2
   ATP + L-glutamate + Ammonium => ADP + L-glutamine + H+ + phosphate  (cytosol)
   Genes: 1116150.3.4584_18.peg
   Rhea 16172; KEGG R00253; MetaNetX MNXR100024

5. glutaminase (GLUN), EC 1.4.1.13, 1.4.7.1, 3.5.1.2, 3.5.1.38, 4.3.3.6, 6.3.4.2, 6.3.5.2, 6.3.5.4, 6.3.5.5
   L-glutamine + H2O => L-glutamate + Ammonium  (cytosol)
   Genes: 1116150.3.2081.peg or 1116150.3.914.peg
   Rhea 15892; KEGG R00256; MetaNetX MNXR100030

6. Glutamate Decarboxylase (GLUDC), EC 4.1.1.15
   L-glutamate + H+ => 4-Aminobutanoate + CO2  (cytosol)
   Genes: ECP029894214_RS0125080 or ECP029894214_RS04625 or ECP029894214_RS14740
   Rhea 17788; KEGG R00261; MetaNetX MNXR95942

7. L-Glutamate:NADP+ oxidoreductase (transaminating) (GLUOX), EC 1.4.1.13
   2 L-glutamate + NADP+ <=> 2-Oxoglutarate + L-glutamine + H+ + NADPH  (cytosol)
   Genes: (ECP029894214_RS05775 or ECP029894214_RS09190) and ECP029894214_RS05780
   MetaNetX MNXR31609

8. glutamate synthase (NADH2) (GLUSx), EC 1.4.1.13
   2-Oxoglutarate + L-glutamine + H+ + NADH => 2 L-glutamate + NAD+  (cytosol)
   Genes: 1116150.3.3054_2.peg or 1116150.3.3477_2.peg or 1116150.3.3954_1.peg or 1116150.3.3955_2.peg
   MetaNetX MNXR31608

9. 1-pyrroline-5-carboxylate dehydrogenase (P5CD), EC 1.5.1.12
   1-Pyrroline-5-carboxylate + 2 H2O + NAD+ => L-glutamate + H+ + NADH  (cytosol)
   Genes: ECP029894214_RS16900
   MetaNetX MNXR69619

10. 1-pyrroline-5-carboxylate dehydrogenase (PUTA3), EC 1.5.1.12
   L-Glutamate 5-semialdehyde + H2O + NAD+ => L-glutamate + 2 H+ + NADH  (cytosol)
   Genes: ECP029894214_RS16900
   MetaNetX MNXR32297